One subsystem of Gut microbiome atlas model msp_0212, a genome-scale metabolic model of Dialister invisus (metagenomic species pangenome msp_0212): 17 reactions.
The model file names no subsystems; reactions are grouped by the subsystem or pathway that their identifiers have in BiGG, VMH, KEGG or MetaCyc, so a group may be only a fragment of its pathway.

1. L-Tyrosine:tRNA(Tyr) ligase (AMP-forming), EC 6.1.1.1
   ATP + H+ + L-Tyrosine + tRNA(Tyr) -> PPi + AMP + L-Tyrosyl-tRNA(Tyr)  (cytosol)

2. L-Alanine:tRNA(Ala) ligase (AMP-forming), EC 6.1.1.7
   ATP + L-Alanine + H+ + tRNA(Ala) -> PPi + AMP + L-Alanyl-tRNA  (cytosol)

3. L-Arginine:tRNA(Arg) ligase (AMP-forming), EC 6.1.1.19
   ATP + L-Arginine + H+ + tRNA(Arg) -> PPi + AMP + L-Arginyl-tRNA  (cytosol)

4. L-Cysteine:tRNA(Cys) ligase (AMP-forming), EC 6.1.1.16
   ATP + H+ + L-Cysteine + tRNA(Cys) -> PPi + AMP + L-Cysteinyl-tRNA(Cys)  (cytosol)

5. L-Glutamine:tRNA(Gln) ligase (AMP-forming), EC 6.1.1.18
   ATP + L-Glutamine + H+ + tRNA(Gln) -> PPi + AMP + Gln-tRNA(Gln)  (cytosol)

6. Glycine:tRNA(Gly) ligase (AMP-forming), EC 6.1.1.14
   ATP + Glycine + H+ + tRNA(Gly) -> PPi + AMP + Glycyl-tRNA(Gly)  (cytosol)

7. L-Histidine:tRNA(His) ligase (AMP-forming), EC 6.1.1.21
   ATP + H+ + L-Histidine + tRNA(His) -> PPi + AMP + L-Histidyl-tRNA(His)  (cytosol)

8. L-Isoleucine:tRNA(Ile) ligase (AMP-forming), EC 6.1.1.5
   ATP + H+ + L-Isoleucine + tRNA(Ile) -> PPi + AMP + L-Isoleucyl-tRNA(Ile)  (cytosol)

9. L-Leucine:tRNA(Leu) ligase (AMP-forming), EC 6.1.1.4
   ATP + H+ + L-Leucine + tRNA(Leu) -> PPi + AMP + L-Leucyl-tRNA  (cytosol)

10. L-Methionine:tRNAMet ligase (AMP-forming), EC 6.1.1.10
   ATP + L-Methionine + H+ + tRNA(Met) -> PPi + AMP + L-Methionyl-tRNA  (cytosol)

11. L-Phenylalanine:tRNA(Ala) ligase (AMP-forming), EC 6.1.1.20
   ATP + L-Phenylalanine + H+ + tRNA(Phe) -> PPi + AMP + L-Phenylalanyl-tRNA(Phe)  (cytosol)

12. L-Proline:tRNA(Pro) ligase (AMP-forming), EC 6.1.1.15
   ATP + H+ + L-Proline + tRNA(Pro) -> PPi + AMP + L-Prolyl-tRNA(Pro)  (cytosol)

13. L-Serine:tRNA(Ser) ligase (AMP-forming), EC 6.1.1.11
   ATP + L-Serine + tRNA(Ser) -> PPi + AMP + L-Seryl-tRNA(Ser)  (cytosol)

14. L-Threonine:tRNA(Thr) ligase (AMP-forming), EC 6.1.1.3
   ATP + L-Threonine + tRNA(Thr) -> PPi + AMP + L-Threonyl-tRNA(Thr)  (cytosol)

15. L-Tryptophan -tRNA(Trp) ligase (AMP-forming), EC 6.1.1.2
   ATP + L-Tryptophan + H+ + tRNA(Trp) -> PPi + AMP + L-Tryptophanyl-tRNA(Trp)  (cytosol)

16. L-Valine:tRNAVal ligase (AMP-forming), EC 6.1.1.9
   ATP + H+ + L-Valine + tRNA(Val) -> PPi + AMP + L-Valyl-tRNA(Val)  (cytosol)

17. L-Aspartate:tRNA(Asp) ligase (AMP-forming), EC 6.1.1.12, 6.1.1.23
   ATP + L-Aspartate + H+ + tRNA(Asp) -> PPi + AMP + L-Aspartyl-tRNA(Asp)  (cytosol)

Subsystem: Aminoacyl-tRNA biosynthesis